2702.511 (emmamglass/bacterialvaginosis_interactions): Peptidoglycan biosynthesis
Organism: Gardnerella vaginalis
8 reactions and 7 genes.
The model file names no subsystems; reactions are grouped by the subsystem or pathway that their identifiers have in BiGG, VMH, KEGG or MetaCyc, so a group may be only a fragment of its pathway.
Identifiers like lje:BUE77_02575 are KEGG genes, often of other species, which seem to stand in for this genome's matching genes.

reaction | equation | compartment | EC | gene rule | PMID
rxn03901_c: Undecaprenyl-diphosphate phosphohydrolase | Bactoprenyl diphosphate + H2O -> Undecaprenylphosphate + Phosphate + 2 H+ | cytosol | 3.6.1.27 | lje:BUE77_02575 or avc:NCTC10951_01946 | -
rxn03903_c: Udpmurac(Oyl-L-Ala-D-Gamma-Glu-L-Lys-D-Ala-D-Ala):Undecaprenyl-Phosphate Phospho-N-Acetylmuramoyl-Pentapeptide-Transferase | UDPMurAc(oyl-L-Ala-D-gamma-Glu-L-Lys-D-Ala-D-Ala) + Undecaprenylphosphate <-> MurAc(oyl-L-Ala-D-gamma-Glu-L-Lys-D-Ala-D-Ala)-diphospho- undecaprenol + UMP | cytosol | 2.7.8.13 | gvh:HMPREF9231_1086 | -
rxn03904_c: Udp-N-Acetylmuramoyl-L-Alanyl-Gamma-D-Glutamyl-Meso-2,6-Diaminopimeloyl-D-Alanyl-D-Alanine:Undecaprenyl-Phosphate Phospho-N-Acetylmuramoyl-Pentapeptide-Transferase | UDP-N-acetylmuramoyl-L-alanyl-D-glutamyl-6-carboxy-L-lysyl-D-alanyl- D-alanine + Undecaprenylphosphate <-> UMP + Undecaprenyl-diphospho-N-acetylmuramoyl-L-alanyl-D-glutamyl-meso-2-6-diaminopimeloyl-D-alanyl-D-alanine | cytosol | 2.7.8.13 | gvh:HMPREF9231_1086 | -
rxn03408_c: Udp-N-Acetyl-D-Glucosamine:Undecaprenyl-Diphospho-N-Acetylmuramoyl-L-Alanyl-Gamma-D-Glutamyl-Meso-2,6-Diaminopimeloyl-D-Alanyl-D-Alanine 4-Beta-N-Acetylglucosaminlytransferase | Undecaprenyl-diphospho-N-acetylmuramoyl-L-alanyl-D-glutamyl-meso-2-6-diaminopimeloyl-D-alanyl-D-alanine + UDP-N-acetylglucosamine <-> Undecaprenyl-diphospho-N-acetylmuramoyl--N-acetylglucosamine-L-ala-D-glu-meso-2-6-diaminopimeloyl-D-ala-D-ala + UDP | cytosol | 2.4.1.227 | gvh:HMPREF9231_1083 or lxy:O159_16300 | -
rxn03933_c: Udp-N-Acetyl-D-Glucosamine:N-Acetyl-Alpha-D-Muramyl(Oyl-L-Ala-Gamma-D-Glu-L-Lys-D-Ala-D-Ala)-Diphosphoundecaprenol 4-Beta-N-Acetylglucosaminlytransferase | MurAc(oyl-L-Ala-D-gamma-Glu-L-Lys-D-Ala-D-Ala)-diphospho- undecaprenol + UDP-N-acetylglucosamine <-> Undecaprenyl-diphospho-N-acetylmuramoyl-(N-acetylglucosamine)-L-alanyl-gamma-D-glutamyl-L-lysyl-D-alanyl-D-alanine + UDP | cytosol | 2.4.1.227 | gvh:HMPREF9231_1083 or lxy:O159_16300 | -
rxn03140_c: Udp-N-Acetylmuramoyl-L-Alanyl-D-Glutamyl-L-Lysine:Alanyl-D-Alanine Ligase (Adp-Forming) | UDP-N-acetylmuramoyl-L-alanyl-D-glutamyl-L-lysine + ATP + Ala-Ala <-> UDP-N-acetylmuramoyl-L-alanyl-D-glutamyl-L-lysyl-D-alanyl-D-alanine + ADP + Phosphate + H+ | cytosol | 6.3.2.10 | thu:AC731_011185 or gvg:HMPREF0421_20470 | -
rxn02010_c: UDP-N-acetylmuramoyl-L-alanyl-D-glutamate:L-lysine ligase | L-Lysine + ATP + UDP-N-acetylmuramoyl-L-alanyl-D-glutamate -> UDP-N-acetylmuramoyl-L-alanyl-gamma-D-glutamyl-L-lysine + ADP + Phosphate + H+ | cytosol | 6.3.2.7 | - | -
rxn03141_c: UDP-N-acetylmuramoyl-L-alanyl-D-glutamyl-L-lysine:alanyl-D-alanine | ATP + Ala-Ala + UDP-N-acetylmuramoyl-L-alanyl-gamma-D-glutamyl-L-lysine -> UDPMurAc(oyl-L-Ala-D-gamma-Glu-L-Lys-D-Ala-D-Ala) + ADP + Phosphate + H+ | cytosol | 6.3.2.10 | - | -

Genes: gvh:HMPREF9231_1083, lxy:O159_16300, lje:BUE77_02575, avc:NCTC10951_01946, gvh:HMPREF9231_1086, thu:AC731_011185, gvg:HMPREF0421_20470